Murein Biosynthesis in Acidipropionibacterium jensenii DSM 20535
Subsystem of EMBL GEMs Acidipropionibacterium jensenii DSM 20535, a genome-scale metabolic model of Acidipropionibacterium jensenii DSM 20535. It holds 3 reactions and 2 genes.
The model file names no subsystems; reactions are grouped by the subsystem or pathway that their identifiers have in BiGG, VMH, KEGG or MetaCyc, so a group may be only a fragment of its pathway.

reaction | equation | compartment | EC | gene rule | PMID
Murein polymerizing transglycosylase | 2 Undecaprenyl-diphospho-N-acetylmuramoyl-(N-acetylglucosamine)-L-ala-D-glu-meso-2,6-diaminopimeloyl-D-ala-D-ala [cytosol] → 2 H+ [cytosol] + 2 Undecaprenyl diphosphate [cytosol] + Two linked disacharide pentapeptide murein units (uncrosslinked, middle of chain) [periplasm] | several | - | WP_084149199.1 | -
Murein crosslinking transpeptidase 1A:(A2pm->D-ala) (periplasm) | Two linked disacharide pentapeptide murein units (uncrosslinked, middle of chain) → D-Alanine + Two disacharide linked murein units, pentapeptide crosslinked tetrapeptide (A2pm->D-ala) (middle of chain) | periplasm | - | FEZ32_RS03165 [WP_028703759_1] | -
Murein L,D-carboxypeptidase (murein5px4p) (periplasm) | H2O + Two disacharide linked murein units, pentapeptide crosslinked tetrapeptide (A2pm->D-ala) (middle of chain) → D-Alanyl-D-alanine + Two disacharide linked murein units, tripeptide crosslinked tetrapeptide (A2pm->D-ala) (middle of chain) | periplasm | 3.4.17.13 | - | -

Genes: FEZ32_RS03165, WP_084149199.1